Glycerolipid metabolism in Dakarella massiliensis (metagenomic species pangenome msp_0474)
Subsystem of Gut microbiome atlas model msp_0474, a genome-scale metabolic model of Dakarella massiliensis (metagenomic species pangenome msp_0474). It holds 7 reactions.
The model file names no subsystems; reactions are grouped by the subsystem or pathway that their identifiers have in BiGG, VMH, KEGG or MetaCyc, so a group may be only a fragment of its pathway.

1. D-Glyceraldehyde:NAD+ oxidoreductase (rxn01286), EC 1.2.1.3
   H2O + NAD + D-Glyceraldehyde => NADH + 2 H+ + Glycerate  (cytosol)

2. acyl-CoA:sn-glycerol-3-phosphate 1-O-acyltransferase (rxn05901), EC 2.3.1.15
   Glycerol-3-phosphate + Acyl-CoA => CoA + 1-Acyl-sn-glycerol 3-phosphate  (cytosol)

3. 1-acylglycerol-3-phosphate O-acyltransferase (rxn06140), EC 2.3.1.51
   1-Acyl-sn-glycerol 3-phosphate + Acyl-CoA => CoA + 1,2-diacyl-sn-glycerol 3-phosphate  (cytosol)

4. Phosphatidylglycerol:membrane-derived-oligosaccharide-D-glucose (rxn06850), EC 2.7.8.20
   Phosphatidylglycerol + Diglucosyl-diacylglycerol <=> 1,2-Diacyl-sn-glycerol + Glycerophosphoglycoglycerolipid  (cytosol)

5. ATP:1,2-diacylglycerol 3-phosphotransferase (rxn06139), EC 2.7.1.107
   ATP + 1,2-Diacyl-sn-glycerol => ADP + 1,2-diacyl-sn-glycerol 3-phosphate  (cytosol)

6. 1,2-Diacyl-sn-glycerol acylhydrolase (rxn06217), EC 3.1.1.3, 3.1.1.79
   H2O + 1,2-Diacyl-sn-glycerol => Carboxylic acid + H+ + Glyceride  (cytosol)

7. UDPglucose:1,2-diacylglycerol 3-D-glucosyltransferase (rxn06219), EC 2.4.1.157
   UDP-glucose + 1,2-Diacyl-sn-glycerol <=> UDP + Glcbeta1->3acyl2Gro  (cytosol)